One subsystem of Model Exported from COBRA Toolbox (emilpaulitz/PCM), a genome-scale metabolic model of Arabidopsis thaliana: 4 reactions and 18 genes.

1. R08987, EC 2.1.1.-
   S-Adenosylmethionine + N1,N5,N10-Tri(hydroxyferuloyl) spermidine => Adenosylhomocysteine + H+, proton + N1,N5-Di(hydroxyferuloyl)-N10-sinapoyl spermidine  (chloroplast)
   Genes: lcl_NC_003070.9_prot_NP_176677.1_9717 or lcl_NC_003074.8_prot_NP_001118564.1_559 or lcl_NC_003074.8_prot_NP_187028.1_558 or lcl_NC_003074.8_prot_NP_191900.1_9444 or lcl_NC_003074.8_prot_NP_850507.1_560 or lcl_NC_003076.8_prot_NP_001078599.1_3057 or lcl_NC_003076.8_prot_NP_001078611.1_3630 or lcl_NC_003076.8_prot_NP_197294.1_3058 or lcl_NC_003076.8_prot_NP_197598.2_3631
   Note: Imported from aragem model, gpr from Uniprot

2. 4-coumarate:CoA ligase (AMP-forming), EC 6.2.1.12
   Adenosine 5-triphosphate + Coenzyme A + 3 H+, proton + 4-Coumarate => Diphosphate, Pyrophosphate + Adenosine 5-monophosphate + p-Coumaroyl-CoA  (chloroplast)
   Genes: OPCL1
   Note: Imported from aragem model, gpr from Uniprot

3. sinapoylcholine sinapohydrolase, EC 3.1.1.49
   H2O, water + Sinapine => Choline + Sinapate  (chloroplast)
   Genes: Potri.004G054300 or Potri.011G064100 or Potri.T102501 or Potri.005G053100 or Potri.004G054400 or Potri.T143700 or Potri.T143600 or Potri.015G089700
   Note: Evidence and GPR from Uniprot or BRENDA

4. coniferin beta-D-glucosidase, EC 3.2.1.126
   H2O, water + Coniferin => Glucose + Coniferyl alcohol  (chloroplast)
   Note: Evidence and GPR from Uniprot or BRENDA

Genes: lcl_NC_003070.9_prot_NP_176677.1_9717, lcl_NC_003074.8_prot_NP_001118564.1_559, lcl_NC_003074.8_prot_NP_187028.1_558, lcl_NC_003074.8_prot_NP_191900.1_9444, lcl_NC_003074.8_prot_NP_850507.1_560, lcl_NC_003076.8_prot_NP_001078599.1_3057, lcl_NC_003076.8_prot_NP_001078611.1_3630, lcl_NC_003076.8_prot_NP_197294.1_3058, lcl_NC_003076.8_prot_NP_197598.2_3631, OPCL1, Potri.004G054300, Potri.011G064100, Potri.T102501, Potri.005G053100, Potri.004G054400, Potri.T143700, Potri.T143600, Potri.015G089700

Subsystem: Phenylpropanoid biosynthesis